Cardiolipin Biosynthesis CL(14:0/18:0/19:0/i-20:0) (SMP0275050)

Organism: Mus musculus
Category: Metabolite Pathway / Metabolic

Description
Cardiolipin (CL) is an important component of the inner mitochondrial membrane where it constitutes about 20% of the total lipid composition. It is essential for the optimal function of numerous enzymes that are involved in mitochondrial energy metabolism (Wikipedia). Cardiolipin biosynthesis occurs mainly in the mitochondria, but there also exists an alternative synthesis route for CDP-diacylglycerol that takes place in the endoplasmic reticulum. This second route may supplement this pathway. All membrane-localized enzymes are coloured dark green in the image. First, dihydroxyacetone phosphate (or glycerone phosphate) from glycolysis is used by the cytosolic enzyme glycerol-3-phosphate dehydrogenase [NAD(+)] to synthesize sn-glycerol 3-phosphate. Second, the mitochondrial outer membrane enzyme glycerol-3-phosphate acyltransferase esterifies an acyl-group to the sn-1 position of sn-glycerol 3-phosphate to form 1-acyl-sn-glycerol 3-phosphate (lysophosphatidic acid or LPA). Third, the enzyme 1-acyl-sn-glycerol-3-phosphate acyltransferase converts LPA into phosphatidic acid (PA or 1,2-diacyl-sn-glycerol 3-phosphate) by esterifying an acyl-group to the sn-2 position of the glycerol backbone. PA is then transferred to the inner mitochondrial membrane to continue cardiolipin synthesis. Fourth, magnesium-dependent phosphatidate cytidylyltransferase catalyzes the conversion of PA into CDP-diacylglycerol. Fifth, CDP-diacylglycerol--glycerol-3-phosphate 3-phosphatidyltransferase synthesizes phosphatidylglycerophosphate (PGP). Sixth, phosphatidylglycerophosphatase and protein-tyrosine phosphatase dephosphorylates PGP to form phosphatidylglycerol (PG). Last, cardiolipin synthase catalyzes the synthesis of cardiolipin by transferring a phosphatidyl group from a second CDP-diacylglycerol to PG. It requires a divalent metal cation cofactor.

References
PMID 3027100, PMID 3755721, PMID 3015943, PMID 1721057, PMID 16682971, PMID 16141072